# Phenylalanine metabolism - Enterobacter hormaechei subsp. hoffmannii ECNIH3
KEGG pathway ecla00360
Organism: Enterobacter hormaechei subsp. hoffmannii ECNIH3 (Prokaryotes > Bacteria > Enterobacteria > Enterobacter)
Projected from a reference pathway through KEGG orthologs, so not all of it need apply to this organism.
Class: Metabolism > Amino acid metabolism

[Phenylacetate degradation, phenylaxetate => acetyl-CoA/succinyl-CoA (module M00878, complete in this genome)]
Step 1: Phenylacetic acid => Phenylacetyl-CoA. ATP + Phenylacetic acid + CoA <=> AMP + Diphosphate + Phenylacetyl-CoA (R02539, EC 6.2.1.30). Catalysed by phenylacetate-CoA ligase: ECNIH3_10115.
Step 2: Phenylacetyl-CoA => 2-(1,2-Epoxy-1,2-dihydrophenyl)acetyl-CoA. Phenylacetyl-CoA + Oxygen + NADPH + H+ <=> 2-(1,2-Epoxy-1,2-dihydrophenyl)acetyl-CoA + H2O + NADP+ (R09838, EC 1.14.13.149). Catalysed by ring-1,2-phenylacetyl-CoA epoxidase subunit PaaA: paaA (ECNIH3_10065); ring-1,2-phenylacetyl-CoA epoxidase subunit PaaB: paaB (ECNIH3_10070); ring-1,2-phenylacetyl-CoA epoxidase subunit PaaC: ECNIH3_10075; ring-1,2-phenylacetyl-CoA epoxidase subunit PaaD: ECNIH3_10080; ring-1,2-phenylacetyl-CoA epoxidase subunit PaaE: ECNIH3_10085.
Step 3: 2-(1,2-Epoxy-1,2-dihydrophenyl)acetyl-CoA <=> 2-Oxepin-2(3H)-ylideneacetyl-CoA (R09837, EC 5.3.3.18). Catalysed by 2-(1,2-epoxy-1,2-dihydrophenyl)acetyl-CoA isomerase: ECNIH3_10095.
Step 4: 2-Oxepin-2(3H)-ylideneacetyl-CoA => 3-Oxo-5,6-dehydrosuberyl-CoA semialdehyde. 2-Oxepin-2(3H)-ylideneacetyl-CoA + H2O <=> 3-Oxo-5,6-dehydrosuberyl-CoA semialdehyde (R09836, EC 3.3.2.12). Catalysed by oxepin-CoA hydrolase / 3-oxo-5,6-dehydrosuberyl-CoA semialdehyde dehydrogenase: ECNIH3_10060.
Step 5: 3-Oxo-5,6-dehydrosuberyl-CoA semialdehyde => 3-Oxo-5,6-dehydrosuberyl-CoA. 3-Oxo-5,6-dehydrosuberyl-CoA semialdehyde + NADP+ + H2O <=> 3-Oxo-5,6-dehydrosuberyl-CoA + NADPH + H+ (R09820, EC 1.2.1.91). Catalysed by oxepin-CoA hydrolase / 3-oxo-5,6-dehydrosuberyl-CoA semialdehyde dehydrogenase: ECNIH3_10060.
Step 6: 3-Oxo-5,6-dehydrosuberyl-CoA => 5-Carboxy-2-pentenoyl-CoA. 3-Oxo-5,6-dehydrosuberyl-CoA + CoA <=> 5-Carboxy-2-pentenoyl-CoA + Acetyl-CoA (R09839, EC 2.3.1.223). Catalysed by 3-oxo-5,6-didehydrosuberyl-CoA/3-oxoadipyl-CoA thiolase: ECNIH3_10110; 2-(1,2-epoxy-1,2-dihydrophenyl)acetyl-CoA isomerase: ECNIH3_10095.
Step 7: 5-Carboxy-2-pentenoyl-CoA => (3S)-3-Hydroxyadipyl-CoA. 5-Carboxy-2-pentenoyl-CoA + H2O <=> (3S)-3-Hydroxyadipyl-CoA (R06942, EC 4.2.1.17). Catalysed by enoyl-CoA hydratase: ECNIH3_10090.
Step 8: (3S)-3-Hydroxyadipyl-CoA => 3-Oxoadipyl-CoA. (3S)-3-Hydroxyadipyl-CoA + NAD+ <=> 3-Oxoadipyl-CoA + NADH + H+ (R06941, EC 1.1.1.157). Catalysed by 3-hydroxybutyryl-CoA dehydrogenase: ECNIH3_10100.
Step 9: 3-Oxoadipyl-CoA => Succinyl-CoA. Succinyl-CoA + Acetyl-CoA <=> CoA + 3-Oxoadipyl-CoA (R00829, EC 2.3.1.174). Catalysed by 3-oxo-5,6-didehydrosuberyl-CoA/3-oxoadipyl-CoA thiolase: ECNIH3_10110.

[Further reactions]
* trans-Cinnamate => cis-3-(3-Carboxyethenyl)-3,5-cyclohexadiene-1,2-diol. trans-Cinnamate + Oxygen + NADH + H+ <=> cis-3-(3-Carboxyethenyl)-3,5-cyclohexadiene-1,2-diol + NAD+ (R06783, EC 1.14.12.19). Catalysed by 3-phenylpropionate/trans-cinnamate dioxygenase ferredoxin reductase component: ECNIH3_17980.
* Phenylpropanoate => cis-3-(Carboxy-ethyl)-3,5-cyclo-hexadiene-1,2-diol. Phenylpropanoate + Oxygen + NADH + H+ <=> cis-3-(Carboxy-ethyl)-3,5-cyclo-hexadiene-1,2-diol + NAD+ (R06782, EC 1.14.12.19). Catalysed by 3-phenylpropionate/trans-cinnamate dioxygenase ferredoxin reductase component: ECNIH3_17980.
* Phenylacetyl-CoA => Phenylacetic acid. Phenylacetyl-CoA + H2O <=> Phenylacetic acid + CoA (R09840, EC 3.1.2.-). Catalysed by acyl-CoA thioesterase: ECNIH3_10105.
* Phenylpyruvate <=> L-Phenylalanine. L-Phenylalanine + 2-Oxoglutarate <=> Phenylpyruvate + L-Glutamate (R00694, EC 2.6.1.1, 2.6.1.57, 2.6.1.9). Catalysed by aspartate aminotransferase: ECNIH3_07580; histidinol-phosphate aminotransferase: ECNIH3_13975; aromatic-amino-acid transaminase: ECNIH3_01740.
* D-Phenylalanine => Phenylpyruvate. D-Phenylalanine + H2O + Quinone <=> Phenylpyruvate + Ammonia + Hydroquinone (R01374, EC 1.4.5.1). Catalysed by D-amino-acid dehydrogenase: ECNIH3_12655.
* Phenylacetaldehyde <=> Phenylacetic acid. Phenylacetaldehyde + NAD+ + H2O <=> Phenylacetic acid + NADH + H+ (R02536, EC 1.2.1.39). Catalysed by phenylacetaldehyde dehydrogenase: ECNIH3_10040.
* 2-Phenylacetamide => Phenylacetic acid. 2-Phenylacetamide + H2O <=> Phenylacetic acid + Ammonia (R02540, EC 3.5.1.4). Catalysed by amidase: ECNIH3_13360.
* L-Phenylalanine => N-Acetyl-L-phenylalanine. Acetyl-CoA + L-Phenylalanine <=> CoA + N-Acetyl-L-phenylalanine (R00693, EC 2.3.1.53). Catalysed by L-phenylalanine/L-methionine N-acetyltransferase: ECNIH3_20595.
* L-Phenylalanine => 2-Phenylacetamide. L-Phenylalanine + Oxygen <=> 2-Phenylacetamide + CO2 (R00698, EC 1.11.1.21). Catalysed by catalase-peroxidase: ECNIH3_21500.
* Phenethylamine <=> Phenylacetaldehyde. Phenethylamine + Oxygen + H2O <=> Phenylacetaldehyde + Ammonia + Hydrogen peroxide (R02613, EC 1.4.3.21). Catalysed by primary-amine oxidase: tynA (ECNIH3_10055).

[Compounds on the reference map, across all species]
Pyruvate; Acetyl-CoA; Succinate; L-Phenylalanine; L-Tyrosine; Acetaldehyde; Succinyl-CoA; Fumarate; Phenylpyruvate; trans-Cinnamate; Benzoyl-CoA; Phenylacetyl-CoA; 2-Hydroxy-2,4-pentadienoate; Phenylacetaldehyde; 4-Hydroxyphenylacetate; 3-(2-Hydroxyphenyl)propanoate; trans-2-Hydroxycinnamate; alpha-Oxo-benzeneacetic acid; 3-Oxoadipyl-CoA; D-Phenylalanine; 2-Phenylacetamide; 2-Hydroxy-3-phenylpropenoate; N-Acetyl-L-phenylalanine; 4-Hydroxy-2-oxopentanoate; 3-(2,3-Dihydroxyphenyl)propanoate; Phenylacetylglutamine; 2-Hydroxy-6-oxonona-2,4-diene-1,9-dioate; Phenethylamine; 3-Hydroxyphenylacetate; Phenylacetylglycine; Phenyllactate; Phenylpropanoate; 2-Hydroxyphenylacetate; Phenylethyl alcohol; 2,6-Dihydroxyphenylacetate; Phenylacetic acid; 3-(3-Hydroxyphenyl)propanoic acid; cis-3-(Carboxy-ethyl)-3,5-cyclo-hexadiene-1,2-diol; trans-3-Hydroxycinnamate; cis-3-(3-Carboxyethenyl)-3,5-cyclohexadiene-1,2-diol; trans-2,3-Dihydroxycinnamate; 2-Hydroxy-6-ketononatrienedioate; 5-Carboxy-2-pentenoyl-CoA; (3S)-3-Hydroxyadipyl-CoA; Phenylglyoxylyl-CoA; 3-Oxo-5,6-dehydrosuberyl-CoA; 3-Oxo-5,6-dehydrosuberyl-CoA semialdehyde; 2-Oxepin-2(3H)-ylideneacetyl-CoA; 2-(1,2-Epoxy-1,2-dihydrophenyl)acetyl-CoA; Polyporic acid

[Modules complete in this genome]
* Phenylacetate degradation, phenylaxetate => acetyl-CoA/succinyl-CoA (M00878)

[Related pathways]
* Glycolysis / Gluconeogenesis; Citrate cycle (TCA cycle); Tyrosine metabolism; Benzoate degradation; Phenylalanine, tyrosine and tryptophan biosynthesis; Styrene degradation
